modelseedpy_model (C-CoMP-STC/GEM-mit1002): Pyrimidine metabolism
Organism: an organism or community that the file does not name
64 reactions and 35 genes.
The model file names no subsystems; reactions are grouped by the subsystem or pathway that their identifiers have in BiGG, VMH, KEGG or MetaCyc, so a group may be only a fragment of its pathway.

1. ATP:CMP phosphotransferase (rxn00364_c0), EC 2.7.4.14, 2.7.4.25
   CMP + ATP + H+ <-> CDP + ADP  (cytosol)
   Genes: 2105

2. CDP phosphohydrolase (rxn00366_c0), EC 3.6.1.5, 3.6.1.6
   H2O + CDP -> Phosphate + CMP + 2 H+  (cytosol)
   Genes: 476

3. 2'-Deoxycytidine diphosphate:oxidized-thioredoxin 2'-oxidoreductase (rxn06076_c0), EC 1.17.4.1
   CDP + trdrd -> H2O + dCDP + trdox  (cytosol)
   Genes: 2111 or 2110

4. ATP:dCDP phosphotransferase (rxn01673_c0), EC 2.7.4.6
   dCDP + ATP <-> dCTP + ADP  (cytosol)
   Genes: 2695

5. dCTP:cytidine 5'-phosphotransferase (rxn01705_c0), EC 2.7.1.48
   Cytidine + dCTP <-> CMP + H+ + dCDP  (cytosol)
   Genes: 3386

6. ATP:dCMP phosphotransferase (rxn01219_c0), EC 2.7.4.14, 2.7.4.25
   dCMP + ATP + H+ <-> ADP + dCDP  (cytosol)
   Genes: 2105

7. dCTP:uridine 5'-phosphotransferase (rxn01674_c0), EC 2.7.1.48
   Uridine + dCTP <-> H+ + UMP + dCDP  (cytosol)
   Genes: 3386

8. dATP:uridine 5'-phosphotransferase (rxn01129_c0), EC 2.7.1.48
   dATP + Uridine <-> dADP + H+ + UMP  (cytosol)
   Genes: 3386

9. Uridine 5'-monophosphate phosphohydrolase (rxn00708_c0), EC 3.1.3.5
   H2O + UMP -> Phosphate + Uridine  (cytosol)
   Genes: 686 or 684 or 685 or 849 or 498

10. dTTP:uridine 5'-phosphotransferase (rxn01516_c0), EC 2.7.1.48
   Uridine + TTP -> H+ + UMP + dTDP  (cytosol)
   Genes: 3386

11. dGTP:uridine 5'-phosphotransferase (rxn01370_c0), EC 2.7.1.48
   dGTP + Uridine <-> H+ + UMP + dGDP  (cytosol)
   Genes: 3386

12. ATP:UMP phosphotransferase (rxn00119_c0), EC 2.7.4.14, 2.7.4.22, 2.7.4.4
   ATP + H+ + UMP <-> ADP + UDP  (cytosol)
   Genes: 980

13. dUTP:uridine 5'-phosphotransferase (rxn01679_c0), EC 2.7.1.48
   Uridine + dUTP <-> H+ + UMP + dUDP  (cytosol)
   Genes: 3386

14. ITP:uridine 5'-phosphotransferase (rxn00715_c0), EC 2.7.1.48
   ITP + Uridine <-> H+ + IDP + UMP  (cytosol)
   Genes: 3386

15. ITP:cytidine 5'-phosphotransferase (rxn00707_c0), EC 2.7.1.48
   ITP + Cytidine <-> IDP + CMP + H+  (cytosol)
   Genes: 3386

16. dUTP:cytidine 5'-phosphotransferase (rxn01706_c0), EC 2.7.1.48
   dUTP + Cytidine <-> dUDP + CMP + H+  (cytosol)
   Genes: 3386

17. ATP:dUDP phosphotransferase (rxn01678_c0), EC 2.7.4.6
   ATP + dUDP <-> ADP + dUTP  (cytosol)
   Genes: 2695

18. ATP:dUMP phosphotransferase (rxn01517_c0), EC 2.7.4.4, 2.7.4.9
   ATP + H+ + dUMP <-> ADP + dUDP  (cytosol)
   Genes: 1669

19. dGTP:cytidine 5'-phosphotransferase (rxn01510_c0), EC 2.7.1.48
   dGTP + Cytidine <-> CMP + H+ + dGDP  (cytosol)
   Genes: 3386

20. ATP:dTDP phosphotransferase (rxn01512_c0), EC 2.7.4.6
   ATP + dTDP <-> ADP + TTP  (cytosol)
   Genes: 2695

21. dTTP:cytidine 5'-phosphotransferase (rxn01515_c0), EC 2.7.1.48
   TTP + Cytidine -> CMP + H+ + dTDP  (cytosol)
   Genes: 3386

22. ATP:dTMP phosphotransferase (rxn01513_c0), EC 2.7.4.12, 2.7.4.13, 2.7.4.9
   ATP + H+ + dTMP <-> ADP + dTDP  (cytosol)
   Genes: 1669

23. UTP:uridine 5'-phosphotransferase (rxn00712_c0), EC 2.7.1.48
   UTP + Uridine -> UDP + H+ + UMP  (cytosol)
   Genes: 3386

24. GTP:uridine 5'-phosphotransferase (rxn00713_c0), EC 2.7.1.48
   GTP + Uridine -> GDP + H+ + UMP  (cytosol)
   Genes: 3386

25. ATP:uridine 5'-phosphotransferase (rxn00709_c0), EC 2.7.1.48
   ATP + Uridine -> ADP + H+ + UMP  (cytosol)
   Genes: 3386

26. dATP:cytidine 5'-phosphotransferase (rxn01128_c0), EC 2.7.1.48
   dATP + Cytidine <-> CMP + H+ + dADP  (cytosol)
   Genes: 3386

27. dCTP aminohydrolase (rxn01672_c0), EC 3.5.4.13
   H2O + H+ + dCTP -> NH3 + dUTP  (cytosol)
   Genes: 2404

28. NADPH:oxidized-thioredoxin oxidoreductase (rxn05289_c0), EC 1.6.4.5, 1.8.1.9
   NADPH + H+ + trdox <-> NADP + trdrd  (cytosol)
   Genes: 2150 or 1761

29. 2'-Deoxyuridine 5'-diphosphate:oxidized-thioredoxin 2'-oxidoreductase (rxn06075_c0), EC 1.17.4.1
   UDP + trdrd -> H2O + dUDP + trdox  (cytosol)
   Genes: 2111 or 2110

30. ATP:CDP phosphotransferase (rxn00409_c0), EC 2.7.4.6
   ATP + CDP <-> ADP + CTP  (cytosol)
   Genes: 2695

31. CTP aminohydrolase (rxn00407_c0), EC 3.5.4.13
   H2O + CTP + H+ -> NH3 + UTP  (cytosol)
   Genes: 2404

32. Uridine triphosphate pyrophosphohydrolase (rxn00463_c0), EC 3.6.1.19, 3.6.1.8
   H2O + UTP -> PPi + 2 H+ + UMP  (cytosol)
   Genes: 775

33. UTP:L-glutamine amido-ligase (ADP-forming) (rxn00412_c0), EC 6.3.4.2
   H2O + ATP + L-Glutamine + UTP -> ADP + Phosphate + L-Glutamate + CTP + 2 H+  (cytosol)
   Genes: 928

34. CTP diphosphohydrolase (diphosphate-forming) (rxn00367_c0), EC 3.6.1.-, 3.6.1.65, 3.6.1.8
   H2O + CTP -> PPi + CMP + 2 H+  (cytosol)
   Genes: 775

35. UTP:ammonia ligase(ADP-forming) (rxn00410_c0), EC 6.3.4.2
   ATP + NH3 + UTP -> ADP + Phosphate + CTP + 2 H+  (cytosol)
   Genes: 928

36. UTP:cytidine 5'-phosphotransferase (rxn00368_c0), EC 2.7.1.48
   UTP + Cytidine -> UDP + CMP + H+  (cytosol)
   Genes: 3386

37. ATP:UDP phosphotransferase (rxn00117_c0), EC 2.7.4.6
   ATP + UDP <-> ADP + UTP  (cytosol)
   Genes: 2695

38. ATP:2'-deoxy-5-hydroxymethylcytidine-5'-diphosphate phosphotransferase (rxn00107_c0), EC 2.7.4.6
   2'-Deoxy-5-hydroxymethylcytidine-5'-diphosphate + ATP -> 2'-Deoxy-5-hydroxymethylcytidine-5'-triphosphate + ADP  (cytosol)
   Genes: 2695

39. 2'-Deoxycytidine 5'-monophosphate phosphohydrolase (rxn01218_c0), EC 3.1.3.-, 3.1.3.5
   H2O + dCMP -> Deoxycytidine + Phosphate  (cytosol)
   Genes: 849 or 498 or 686 or 684 or 685

40. Deoxycytidine aminohydrolase (rxn01800_c0), EC 3.5.4.14, 3.5.4.5
   H2O + H+ + Deoxycytidine -> NH3 + Deoxyuridine  (cytosol)
   Genes: 1839

41. ATP:deoxyuridine 5'-phosphotransferase (rxn01518_c0), EC 2.7.1.21
   Deoxyuridine + ATP -> dUMP + ADP + H+  (cytosol)
   Genes: 2788

42. 2'-Deoxyuridine 5'-monophosphate phosphohydrolase (rxn01521_c0), EC 3.1.3.5
   H2O + dUMP -> Phosphate + Deoxyuridine  (cytosol)
   Genes: 849 or 498 or 686 or 684 or 685

43. 5,10-Methylenetetrahydrofolate:dUMP C-methyltransferase (rxn01520_c0), EC 2.1.1.45
   5-10-Methylenetetrahydrofolate + dUMP -> dTMP + Dihydrofolate  (cytosol)
   Genes: 631

44. Thymidylate 5'-phosphohydrolase (rxn01145_c0), EC 3.1.3.35, 3.1.3.5
   dTMP + H2O -> Phosphate + Thymidine  (cytosol)
   Genes: 849 or 498 or 686 or 684 or 685

45. ATP:thymidine 5'-phosphotransferase (rxn01143_c0), EC 2.7.1.21
   ATP + Thymidine -> ADP + H+ + dTMP  (cytosol)
   Genes: 2788

46. Orotidine-5'-phosphate:diphosphate phospho-alpha-D-ribosyl-transferase (rxn01362_c0), EC 2.4.2.10
   PRPP + Orotate -> PPi + H+ + Orotidylic acid  (cytosol)
   Genes: 3949

47. orotidine-5'-phosphate carboxy-lyase (UMP-forming) (rxn00710_c0), EC 4.1.1.23
   Orotidylic acid + H+ -> UMP + CO2  (cytosol)
   Genes: 2099

48. (S)-Dihydroorotate amidohydrolase (rxn01465_c0), EC 3.5.2.3
   H2O + S-Dihydroorotate <-> N-Carbamoyl-L-aspartate + H+  (cytosol)
   Genes: 3628

49. Cytidine-5'-monophosphate phosphohydrolase (rxn00363_c0), EC 3.1.3.5, 3.1.3.91
   H2O + CMP -> Phosphate + Cytidine  (cytosol)
   Genes: 686 or 684 or 685 or 849 or 498

50. GTP:cytidine 5'-phosphotransferase (rxn00369_c0), EC 2.7.1.-, 2.7.1.48
   GTP + Cytidine -> GDP + CMP + H+  (cytosol)
   Genes: 3386

51. ATP:cytidine 5'-phosphotransferase (rxn00365_c0), EC 2.7.1.-, 2.7.1.213, 2.7.1.48
   ATP + Cytidine -> ADP + CMP + H+  (cytosol)
   Genes: 3386

52. Cytidine aminohydrolase (rxn01368_c0), EC 3.5.4.5
   H2O + H+ + Cytidine -> NH3 + Uridine  (cytosol)
   Genes: 1839

53. UMP:diphosphate phospho-alpha-D-ribosyltransferase (rxn00711_c0), EC 2.4.2.9
   Uracil + PRPP -> PPi + H+ + UMP  (cytosol)
   Genes: 2792

54. P1,P4-bis(5'-uridyl)-tetraphosphate uridylohydrolase (rxn00714_c0), EC 3.6.1.17
   UppppU + H2O -> UTP + H+ + UMP  (cytosol)
   Genes: 723

55. UDP phosphohydrolase (rxn00116_c0), EC 3.6.1.5, 3.6.1.6
   H2O + UDP -> Phosphate + 2 H+ + UMP  (cytosol)
   Genes: 476

56. hydrogen-carbonate:L-glutamine amido-ligase (ADP-forming, carbamate-phosphorylating) (rxn00414_c0), EC 6.3.5.5
   H2O + 2 ATP + L-Glutamine + H2CO3 -> 2 ADP + Phosphate + L-Glutamate + 2 H+ + Carbamoylphosphate  (cytosol)
   Genes: 1414 and 1413

57. Carbamoyl-phosphate:L-aspartate carbamoyltransferase (rxn01018_c0), EC 2.1.3.2
   L-Aspartate + Carbamoylphosphate -> Phosphate + H+ + N-Carbamoyl-L-aspartate  (cytosol)
   Genes: 406

58. Cytidine-5'-monophosphate phosphoribohydrolase (rxn00362_c0), EC 3.2.2.10
   H2O + CMP <-> ribose-5-phosphate + Cytosine  (cytosol)
   Genes: 961

59. 3-hydroxypropionate:NADP+ oxidoreductase (rxn16149_c0), EC 1.1.1.-, 1.1.1.298
   Hydracrylic acid + NADP <-> NADPH + H+ + 3-Oxopropanoate  (cytosol)
   Genes: 3352

60. Ureidoacrylate amidohydrolase (rxn16826_c0), EC 3.5.1.110
   (2Z)-3-(carbamoylamino)prop-2-enoate + H2O <-> (2Z)-3-aminoprop-2-enoate + H+ + Carbamate  (cytosol)
   Genes: 3355

61. (Z)-3-ureidoacrylate-peracid amidohydrolase (rxn16794_c0), EC 3.5.1.-, 3.5.1.110
   (2Z)-3-(carbamoylamino)prop-2-eneperoxoic acid + H2O <-> (2Z)-3-aminoprop-2-eneperoxoic acid + H+ + Carbamate  (cytosol)
   Genes: 3355

62. R09982 (rxn16828_c0)
   (2Z)-3-aminoprop-2-enoate -> (2Z)-3-aminoprop-2-eneperoxoic acid  (cytosol)
   Genes: 3354

63. R09983 (rxn16829_c0), EC 3.5.1.-
   H2O + H+ + (2Z)-3-aminoprop-2-enoate -> NH3 + 3-Oxopropanoate  (cytosol)
   Genes: 3353

64. uracil,FMNH2:oxygen oxidoreductase (uracil hydroxylating, ring-opening) (rxn16776_c0), EC 1.14.99.46
   O2 + Uracil + FMNH2 -> FMN + (2Z)-3-(carbamoylamino)prop-2-eneperoxoic acid  (cytosol)
   Genes: 3356

Genes: 2105, 2695, 3386, 849, 498, 686, 684, 685, 2099, 3949, 3628, 775, 2788, 476, 2792, 928, 406, 723, 2404, 1414, 1413, 1669, 1839, 961, 2111, 2110, 980, 2150, 1761, 631, 3352, 3355, 3354, 3356, 3353